Styrene degradation in Ruminococcus bicirculans (metagenomic species pangenome msp_0013)
Subsystem of Gut microbiome atlas model msp_0013, a genome-scale metabolic model of Ruminococcus bicirculans (metagenomic species pangenome msp_0013). It holds 3 reactions.
The model file names no subsystems; reactions are grouped by the subsystem or pathway that their identifiers have in BiGG, VMH, KEGG or MetaCyc, so a group may be only a fragment of its pathway.

1. AMID5 (rxn03839), EC 3.5.1.4
   H2O + Acrylamide → NH3 + Acrylate  (cytosol)

2. rxn03799, EC 2.8.3.12
   Acetyl-CoA + Acrylate ⇌ Acetate + Acrylyl-CoA  (cytosol)

3. phenylacetonitrile aminohydrolase (rxn07645), EC 3.5.5.1
   NH3 + PACT → 2 H2O + H+ + Benzyl cyanide  (cytosol)